Achromobacter xylosoxidans GCA_016599195.1 (cristalzucsd/Achromobacter_xylosoxidans): Metabolite Repair
Organism: Achromobacter xylosoxidans
8 reactions and 2 genes.
The model file names no subsystems; reactions are grouped by the subsystem or pathway that their identifiers have in BiGG, VMH, KEGG or MetaCyc, so a group may be only a fragment of its pathway.

1. NADH hydratase
   H2O + NADH → (R)-NADHX  (cytoplasm)
   Genes: G_MBK1981876__46__1 [MBK1981876.1]

2. NADHX epimerase
   Adenosine 5'-(3-{5-[(2S)-5-carbamoyl-2-hydroxy-3,4-dihydropyridin-1-yl]-5-deoxy-?-D-ribofuranosyl} dihydrogen diphosphate) ⇌ (R)-NADHX  (cytoplasm)
   Genes: G_MBK1977653__46__1 [MBK1977653.1]

3. NADPH hydratase
   H2O + NADPH → (R)-NADPHX  (cytoplasm)
   Genes: G_MBK1981876__46__1 [MBK1981876.1]

4. NADPHX epimerase
   (R)-NADPHX ⇌ (S)-NADPHX  (cytoplasm)
   Genes: G_MBK1977653__46__1 [MBK1977653.1]

5. NADPHX dehydratase
   ADP + (S)-NADPHX → H+ + Phosphate + NADPH + AMP  (cytoplasm)
   Genes: G_MBK1977653__46__1 [MBK1977653.1]

6. NADPH hydratase
   H2O + NADPH → (S)-NADPHX  (cytoplasm)
   Genes: G_MBK1981876__46__1 [MBK1981876.1]

7. NADH hydratase
   H2O + NADH → Adenosine 5'-(3-{5-[(2S)-5-carbamoyl-2-hydroxy-3,4-dihydropyridin-1-yl]-5-deoxy-?-D-ribofuranosyl} dihydrogen diphosphate)  (cytoplasm)
   Genes: G_MBK1981876__46__1 [MBK1981876.1]

8. NADHX dehydratase
   ADP + Adenosine 5'-(3-{5-[(2S)-5-carbamoyl-2-hydroxy-3,4-dihydropyridin-1-yl]-5-deoxy-?-D-ribofuranosyl} dihydrogen diphosphate) → H+ + Phosphate + NADH + AMP  (cytoplasm)
   Genes: G_MBK1977653__46__1 [MBK1977653.1]

Genes: G_MBK1981876__46__1, G_MBK1977653__46__1